Metabolic pathways - Leishmania sp. Namibia (part 1 of 5)
KEGG pathway lein01100
Organism: Leishmania sp. Namibia (Eukaryotes > Protists > Euglenozoa > Kinetoplasts)
Derived from the reference map by orthology, which does not show that the pathway is active here.
Class: Pathway map

## beta-Oxidation (module M00087, complete in this genome)
(1) Palmitoyl-CoA <=> trans-Hexadec-2-enoyl-CoA. Palmitoyl-CoA + FAD <=> trans-Hexadec-2-enoyl-CoA + FADH2 (R01279, EC 1.3.8.7). Catalysed by acyl-CoA dehydrogenase: JIQ42_07788 (94191361).
(2) trans-Hexadec-2-enoyl-CoA <=> (S)-3-Hydroxyhexadecanoyl-CoA. (S)-3-Hydroxyhexadecanoyl-CoA <=> trans-Hexadec-2-enoyl-CoA + H2O (R04738, EC 4.2.1.17). Catalysed by enoyl-CoA hydratase: JIQ42_03908 (94187577).
(3) (S)-3-Hydroxyhexadecanoyl-CoA <=> 3-Oxopalmitoyl-CoA. (S)-3-Hydroxyhexadecanoyl-CoA + NAD+ <=> 3-Oxopalmitoyl-CoA + NADH + H+ (R04737, EC 1.1.1.35). Catalysed by 3-hydroxyacyl-CoA dehydrogenase: JIQ42_00119 (94183895).
(4) 3-Oxopalmitoyl-CoA <=> Tetradecanoyl-CoA + Acetyl-CoA. Tetradecanoyl-CoA + Acetyl-CoA <=> CoA + 3-Oxopalmitoyl-CoA (R03991, EC 2.3.1.16). Catalysed by acetyl-CoA acyltransferase: JIQ42_02768 (94186470), JIQ42_02769 (94186471), JIQ42_02770 (94186472), JIQ42_02771 (94186473), JIQ42_02772 (94186474), JIQ42_02773 (94186475), JIQ42_02774 (94186476), JIQ42_06239 (94189856).
(5) Tetradecanoyl-CoA <=> trans-Tetradec-2-enoyl-CoA. Tetradecanoyl-CoA + FAD <=> trans-Tetradec-2-enoyl-CoA + FADH2 (R03990, EC 1.3.8.7). Catalysed by acyl-CoA dehydrogenase: JIQ42_07788.
(6) trans-Tetradec-2-enoyl-CoA <=> (S)-3-Hydroxytetradecanoyl-CoA. (S)-3-Hydroxytetradecanoyl-CoA <=> trans-Tetradec-2-enoyl-CoA + H2O (R04740, EC 4.2.1.17). Catalysed by enoyl-CoA hydratase: JIQ42_03908.
(7) (S)-3-Hydroxytetradecanoyl-CoA <=> 3-Oxotetradecanoyl-CoA. (S)-3-Hydroxytetradecanoyl-CoA + NAD+ <=> 3-Oxotetradecanoyl-CoA + NADH (R04739, EC 1.1.1.35). Catalysed by 3-hydroxyacyl-CoA dehydrogenase: JIQ42_00119.
(8) 3-Oxotetradecanoyl-CoA <=> Lauroyl-CoA + Acetyl-CoA. Lauroyl-CoA + Acetyl-CoA <=> CoA + 3-Oxotetradecanoyl-CoA (R03858, EC 2.3.1.16). Catalysed by acetyl-CoA acyltransferase: JIQ42_02768, JIQ42_02769, JIQ42_02770, JIQ42_02771, JIQ42_02772, JIQ42_02773, JIQ42_02774, JIQ42_06239.
(9) Lauroyl-CoA <=> 2-trans-Dodecenoyl-CoA. Lauroyl-CoA + FAD <=> 2-trans-Dodecenoyl-CoA + FADH2 (R03857, EC 1.3.8.7). Catalysed by acyl-CoA dehydrogenase: JIQ42_07788.
(10) 2-trans-Dodecenoyl-CoA <=> (S)-3-Hydroxydodecanoyl-CoA. (S)-3-Hydroxydodecanoyl-CoA <=> 2-trans-Dodecenoyl-CoA + H2O (R04170, EC 4.2.1.17). Catalysed by enoyl-CoA hydratase: JIQ42_03908.
(11) (S)-3-Hydroxydodecanoyl-CoA <=> 3-Oxododecanoyl-CoA. (S)-3-Hydroxydodecanoyl-CoA + NAD+ <=> 3-Oxododecanoyl-CoA + NADH + H+ (R04741, EC 1.1.1.35). Catalysed by 3-hydroxyacyl-CoA dehydrogenase: JIQ42_00119.
(12) 3-Oxododecanoyl-CoA <=> Decanoyl-CoA + Acetyl-CoA. Decanoyl-CoA + Acetyl-CoA <=> CoA + 3-Oxododecanoyl-CoA (R04742, EC 2.3.1.16). Catalysed by acetyl-CoA acyltransferase: JIQ42_02768, JIQ42_02769, JIQ42_02770, JIQ42_02771, JIQ42_02772, JIQ42_02773, JIQ42_02774, JIQ42_06239.
(13) Decanoyl-CoA <=> trans-Dec-2-enoyl-CoA. Decanoyl-CoA + FAD <=> trans-Dec-2-enoyl-CoA + FADH2 (R04754, EC 1.3.8.7). Catalysed by acyl-CoA dehydrogenase: JIQ42_07788.
(14) trans-Dec-2-enoyl-CoA <=> (S)-Hydroxydecanoyl-CoA. (S)-Hydroxydecanoyl-CoA <=> trans-Dec-2-enoyl-CoA + H2O (R04744, EC 4.2.1.17). Catalysed by enoyl-CoA hydratase: JIQ42_03908.
(15) (S)-Hydroxydecanoyl-CoA <=> 3-Oxodecanoyl-CoA. (S)-Hydroxydecanoyl-CoA + NAD+ <=> 3-Oxodecanoyl-CoA + NADH + H+ (R04743, EC 1.1.1.35). Catalysed by 3-hydroxyacyl-CoA dehydrogenase: JIQ42_00119.
(16) 3-Oxodecanoyl-CoA <=> Octanoyl-CoA + Acetyl-CoA. Octanoyl-CoA + Acetyl-CoA <=> CoA + 3-Oxodecanoyl-CoA (R03778, EC 2.3.1.16). Catalysed by acetyl-CoA acyltransferase: JIQ42_02768, JIQ42_02769, JIQ42_02770, JIQ42_02771, JIQ42_02772, JIQ42_02773, JIQ42_02774, JIQ42_06239.
(17) Octanoyl-CoA <=> trans-Oct-2-enoyl-CoA. Octanoyl-CoA + FAD <=> trans-Oct-2-enoyl-CoA + FADH2 (R03777, EC 1.3.8.7). Catalysed by acyl-CoA dehydrogenase: JIQ42_07788.
(18) trans-Oct-2-enoyl-CoA <=> (S)-3-Hydroxyoctanoyl-CoA. (S)-3-Hydroxyoctanoyl-CoA <=> trans-Oct-2-enoyl-CoA + H2O (R04746, EC 4.2.1.17). Catalysed by enoyl-CoA hydratase: JIQ42_03908.
(19) (S)-3-Hydroxyoctanoyl-CoA <=> 3-Oxooctanoyl-CoA. (S)-3-Hydroxyoctanoyl-CoA + NAD+ <=> 3-Oxooctanoyl-CoA + NADH + H+ (R04745, EC 1.1.1.35). Catalysed by 3-hydroxyacyl-CoA dehydrogenase: JIQ42_00119.
(20) 3-Oxooctanoyl-CoA <=> Hexanoyl-CoA + Acetyl-CoA. Hexanoyl-CoA + Acetyl-CoA <=> CoA + 3-Oxooctanoyl-CoA (R04747, EC 2.3.1.16). Catalysed by acetyl-CoA acyltransferase: JIQ42_02768, JIQ42_02769, JIQ42_02770, JIQ42_02771, JIQ42_02772, JIQ42_02773, JIQ42_02774, JIQ42_06239.
(21) Hexanoyl-CoA <=> trans-Hex-2-enoyl-CoA. Hexanoyl-CoA + FAD <=> trans-Hex-2-enoyl-CoA + FADH2 (R04751, EC 1.3.8.5, 1.3.8.7). Catalysed by acyl-CoA dehydrogenase: JIQ42_07788; short-chain 2-methylacyl-CoA dehydrogenase: JIQ42_01047 (94184796).
(22) trans-Hex-2-enoyl-CoA <=> (S)-Hydroxyhexanoyl-CoA. (S)-Hydroxyhexanoyl-CoA <=> trans-Hex-2-enoyl-CoA + H2O (R04749, EC 4.2.1.17). Catalysed by enoyl-CoA hydratase: JIQ42_03908.
(23) (S)-Hydroxyhexanoyl-CoA <=> 3-Oxohexanoyl-CoA. (S)-Hydroxyhexanoyl-CoA + NAD+ <=> 3-Oxohexanoyl-CoA + NADH + H+ (R04748, EC 1.1.1.35). Catalysed by 3-hydroxyacyl-CoA dehydrogenase: JIQ42_00119.
(24) 3-Oxohexanoyl-CoA <=> Butanoyl-CoA + Acetyl-CoA. Acetyl-CoA + Butanoyl-CoA <=> CoA + 3-Oxohexanoyl-CoA (R01177, EC 2.3.1.16). Catalysed by acetyl-CoA acyltransferase: JIQ42_02768, JIQ42_02769, JIQ42_02770, JIQ42_02771, JIQ42_02772, JIQ42_02773, JIQ42_02774, JIQ42_06239.
(25) Butanoyl-CoA <=> Crotonoyl-CoA. Butanoyl-CoA + FAD <=> FADH2 + Crotonoyl-CoA (R01175, EC 1.3.8.7). Catalysed by acyl-CoA dehydrogenase: JIQ42_07788; short-chain 2-methylacyl-CoA dehydrogenase: JIQ42_01047.
(26) Crotonoyl-CoA <=> (S)-3-Hydroxybutanoyl-CoA. (S)-3-Hydroxybutanoyl-CoA <=> Crotonoyl-CoA + H2O (R03026, EC 4.2.1.17). Catalysed by enoyl-CoA hydratase: JIQ42_03908.
(27) (S)-3-Hydroxybutanoyl-CoA <=> Acetoacetyl-CoA. (S)-3-Hydroxybutanoyl-CoA + NAD+ <=> Acetoacetyl-CoA + NADH + H+ (R01975, EC 1.1.1.35). Catalysed by 3-hydroxyacyl-CoA dehydrogenase: JIQ42_00119.
(28) Acetoacetyl-CoA <=> Acetyl-CoA. 2 Acetyl-CoA <=> CoA + Acetoacetyl-CoA (R00238, EC 2.3.1.16). Catalysed by acetyl-CoA acyltransferase: JIQ42_02768, JIQ42_02769, JIQ42_02770, JIQ42_02771, JIQ42_02772, JIQ42_02773, JIQ42_02774, JIQ42_06239.

## Pentose phosphate pathway (Pentose phosphate cycle) (module M00004, complete in this genome)
(1) beta-D-Glucose 6-phosphate <=> D-Glucono-1,5-lactone 6-phosphate. beta-D-Glucose 6-phosphate + NADP+ <=> D-Glucono-1,5-lactone 6-phosphate + NADPH + H+ (R02736, EC 1.1.1.363, 1.1.1.49). Catalysed by glucose-6-phosphate 1-dehydrogenase: JIQ42_01354 (94185097). Alternatively: beta-D-Glucose 6-phosphate + NAD+ <=> D-Glucono-1,5-lactone 6-phosphate + NADH + H+ (R10907, EC 1.1.1.363). Catalysed by glucose-6-phosphate 1-dehydrogenase: JIQ42_01354.
(2) D-Glucono-1,5-lactone 6-phosphate <=> 6-Phospho-D-gluconate. D-Glucono-1,5-lactone 6-phosphate + H2O <=> 6-Phospho-D-gluconate (R02035, EC 3.1.1.31). Catalysed by 6-phosphogluconolactonase: JIQ42_05205 (94188843).
(3) 6-Phospho-D-gluconate <=> D-Ribulose 5-phosphate. 6-Phospho-D-gluconate + NADP+ <=> D-Ribulose 5-phosphate + CO2 + NADPH + H+ (R01528, EC 1.1.1.44). Catalysed by 6-phosphogluconate dehydrogenase: JIQ42_01116 (94184864). Alternatively: 6-Phospho-D-gluconate + NAD+ <=> D-Ribulose 5-phosphate + CO2 + NADH + H+ (R10221, EC 1.1.1.343). Catalysed by 6-phosphogluconate dehydrogenase: JIQ42_01116.
(4) D-Ribulose 5-phosphate <=> D-Xylulose 5-phosphate (R01529, EC 5.1.3.1). Catalysed by ribulose-phosphate 3-epimerase: JIQ42_01158 (94184905), JIQ42_01955 (94185685).
(5) From the product of step 3: D-Ribulose 5-phosphate <=> D-Ribose 5-phosphate. D-Ribose 5-phosphate <=> D-Ribulose 5-phosphate (R01056, EC 5.3.1.6). Catalysed by ribose 5-phosphate isomerase B: JIQ42_03169 (94186856).
(6) D-Ribose 5-phosphate + D-Xylulose 5-phosphate <=> Sedoheptulose 7-phosphate + D-Glyceraldehyde 3-phosphate. Sedoheptulose 7-phosphate + D-Glyceraldehyde 3-phosphate <=> D-Ribose 5-phosphate + D-Xylulose 5-phosphate (R01641, EC 2.2.1.1). Catalysed by transketolase: JIQ42_04884 (94188532).
(7) Sedoheptulose 7-phosphate + D-Glyceraldehyde 3-phosphate <=> D-Erythrose 4-phosphate + D-Fructose 6-phosphate (R08575, EC 2.2.1.2). Catalysed by transaldolase: JIQ42_06045 (94189664).
(8) D-Erythrose 4-phosphate + D-Xylulose 5-phosphate <=> D-Fructose 6-phosphate + D-Glyceraldehyde 3-phosphate. D-Fructose 6-phosphate + D-Glyceraldehyde 3-phosphate <=> D-Erythrose 4-phosphate + D-Xylulose 5-phosphate (R01067, EC 2.2.1.1). Catalysed by transketolase: JIQ42_04884.
(9) D-Fructose 6-phosphate <=> alpha-D-Glucose 6-phosphate. alpha-D-Glucose 6-phosphate <=> D-Fructose 6-phosphate (R13199, EC 5.3.1.9). Catalysed by glucose-6-phosphate isomerase: JIQ42_08360 (94191915).
(10) alpha-D-Glucose 6-phosphate <=> beta-D-Glucose 6-phosphate (R02739, EC 5.1.3.15, 5.3.1.9). Catalysed by glucose-6-phosphate 1-epimerase: JIQ42_01672 (94185409); glucose-6-phosphate isomerase: JIQ42_08360.

## Glycolysis (Embden-Meyerhof pathway), glucose => pyruvate (module M00001, complete in this genome)
(1) alpha-D-Glucose <=> alpha-D-Glucose 6-phosphate. ATP + alpha-D-Glucose <=> ADP + alpha-D-Glucose 6-phosphate (R01786, EC 2.7.1.1, 2.7.1.2). Catalysed by hexokinase: JIQ42_05233 (94188871), JIQ42_05234 (94188872); glucokinase: JIQ42_00245 (94184016), JIQ42_00246 (94184017).
(2) alpha-D-Glucose 6-phosphate <=> D-Fructose 6-phosphate. Reaction R13199 (JIQ42_08360), as in step 9 of module M00004.
(3) D-Fructose 6-phosphate <=> D-Fructose 1,6-bisphosphate. ATP + D-Fructose 6-phosphate <=> ADP + D-Fructose 1,6-bisphosphate (R00756, EC 2.7.1.11). Catalysed by 6-phosphofructokinase 1: JIQ42_03927 (94187596).
(4) D-Fructose 1,6-bisphosphate <=> Glycerone phosphate + D-Glyceraldehyde 3-phosphate (R01068, EC 4.1.2.13). Catalysed by fructose-bisphosphate aldolase, class I: JIQ42_00131 (94183907).
(5) Glycerone phosphate <=> D-Glyceraldehyde 3-phosphate. D-Glyceraldehyde 3-phosphate <=> Glycerone phosphate (R01015, EC 5.3.1.1). Catalysed by triosephosphate isomerase (TIM): JIQ42_04753 (94188404).
(6) D-Glyceraldehyde 3-phosphate <=> 3-Phospho-D-glyceroyl phosphate. D-Glyceraldehyde 3-phosphate + Orthophosphate + NAD+ <=> 3-Phospho-D-glyceroyl phosphate + NADH + H+ (R01061, EC 1.2.1.12). Catalysed by glyceraldehyde 3-phosphate dehydrogenase (phosphorylating): JIQ42_00250 (94184021), JIQ42_01281 (94185025), JIQ42_03584 (94187260), JIQ42_03585 (94187261), JIQ42_03586 (94187262), JIQ42_03587 (94187263), JIQ42_03588 (94187264), JIQ42_03589 (94187265), JIQ42_03590 (94187266), JIQ42_03672 (94187347), JIQ42_03673 (94187348), JIQ42_03674 (94187349).
(7) 3-Phospho-D-glyceroyl phosphate <=> 3-Phospho-D-glycerate. ATP + 3-Phospho-D-glycerate <=> ADP + 3-Phospho-D-glyceroyl phosphate (R01512, EC 2.7.2.3). Catalysed by phosphoglycerate kinase: JIQ42_03634 (94187309), JIQ42_05630 (94189253).
(8) 3-Phospho-D-glycerate <=> 2-Phospho-D-glycerate. 2-Phospho-D-glycerate <=> 3-Phospho-D-glycerate (R01518, EC 5.4.2.12). Catalysed by 2,3-bisphosphoglycerate-independent phosphoglycerate mutase: JIQ42_00722 (94184482).
(9) 2-Phospho-D-glycerate <=> Phosphoenolpyruvate. 2-Phospho-D-glycerate <=> Phosphoenolpyruvate + H2O (R00658, EC 4.2.1.11). Catalysed by enolase 1/2/3: JIQ42_02552 (94186271), JIQ42_04358 (94188017), JIQ42_04359 (94188018), JIQ42_04360 (94188019), JIQ42_04361 (94188020).
(10) Phosphoenolpyruvate <=> Pyruvate. ATP + Pyruvate <=> ADP + Phosphoenolpyruvate (R00200, EC 2.7.1.40). Catalysed by pyruvate kinase: JIQ42_00766 (94184526), JIQ42_00767 (94184527), JIQ42_00768 (94184528), JIQ42_07692 (94191270).

## Methionine salvage pathway (module M00034, complete in this genome)
(1) L-Methionine <=> S-Adenosyl-L-methionine. Orthophosphate + Diphosphate + S-Adenosyl-L-methionine <=> ATP + L-Methionine + H2O (R00177, EC 2.5.1.6). Catalysed by S-adenosylmethionine synthetase: JIQ42_03649 (94187324).
(2) S-Adenosyl-L-methionine <=> S-Adenosylmethioninamine. S-Adenosyl-L-methionine + H+ <=> S-Adenosylmethioninamine + CO2 (R00178, EC 4.1.1.50). Catalysed by S-adenosylmethionine decarboxylase: JIQ42_03605 (94187281).
(3) S-Adenosylmethioninamine <=> 5'-Methylthioadenosine. S-Adenosylmethioninamine + Putrescine <=> 5'-Methylthioadenosine + Spermidine (R01920, EC 2.5.1.16). Catalysed by spermidine synthase: JIQ42_07184 (94190777).
(4) 5'-Methylthioadenosine <=> 5-Methylthio-D-ribose. Reaction R01401. No gene is listed for this step.
(5) 5-Methylthio-D-ribose <=> S-Methyl-5-thio-D-ribose 1-phosphate. Reaction R04143. No gene is listed for this step.
* Alternative to steps 4-5: 5'-Methylthioadenosine <=> S-Methyl-5-thio-D-ribose 1-phosphate. 5'-Methylthioadenosine + Orthophosphate <=> Adenine + S-Methyl-5-thio-D-ribose 1-phosphate (R01402, EC 2.4.2.28). Catalysed by 5'-methylthioadenosine phosphorylase: JIQ42_08071 (94191639).
(6) S-Methyl-5-thio-D-ribose 1-phosphate <=> S-Methyl-5-thio-D-ribulose 1-phosphate (R04420, EC 5.3.1.23). Catalysed by methylthioribose-1-phosphate isomerase: JIQ42_00537 (94184302).
(7) S-Methyl-5-thio-D-ribulose 1-phosphate <=> 2,3-Diketo-5-methylthiopentyl-1-phosphate. S-Methyl-5-thio-D-ribulose 1-phosphate <=> 2,3-Diketo-5-methylthiopentyl-1-phosphate + H2O (R07392, EC 4.2.1.109). Catalysed by methylthioribulose-1-phosphate dehydratase: JIQ42_03155 (94186842).
(8) 2,3-Diketo-5-methylthiopentyl-1-phosphate <=> 2-Hydroxy-3-keto-5-methylthiopentenyl-1-phosphate. Reaction R07393. No gene is listed for this step.
(9) 2-Hydroxy-3-keto-5-methylthiopentenyl-1-phosphate <=> 1,2-Dihydroxy-5-(methylthio)pent-1-en-3-one. Reaction R07394. No gene is listed for this step.
* Alternative to steps 8-9: 2,3-Diketo-5-methylthiopentyl-1-phosphate <=> 1,2-Dihydroxy-5-(methylthio)pent-1-en-3-one. 2,3-Diketo-5-methylthiopentyl-1-phosphate + H2O <=> 1,2-Dihydroxy-5-(methylthio)pent-1-en-3-one + Orthophosphate (R07395, EC 3.1.3.77). Catalysed by enolase-phosphatase E1: JIQ42_00639 (94184402).
(10) 1,2-Dihydroxy-5-(methylthio)pent-1-en-3-one <=> 4-Methylthio-2-oxobutanoic acid. 1,2-Dihydroxy-5-(methylthio)pent-1-en-3-one + Oxygen <=> 4-Methylthio-2-oxobutanoic acid + Formate (R07364, EC 1.13.11.54). Catalysed by 1,2-dihydroxy-3-keto-5-methylthiopentene dioxygenase: JIQ42_01783 (94185519), JIQ42_05720 (94189342).
(11) 4-Methylthio-2-oxobutanoic acid <=> L-Methionine. 4-Methylthio-2-oxobutanoic acid + L-Glutamate <=> L-Methionine + 2-Oxoglutarate (R07396, EC 2.6.1.5). Catalysed by tyrosine aminotransferase: JIQ42_00249 (94184020), JIQ42_00251 (94184022), JIQ42_00252 (94184023).

## Deoxyribonucleotide biosynthesis, ADP/GDP/CDP/UDP => dATP/dGTP/dCTP/dUTP (module M00053, complete in this genome)
(1) ADP <=> dADP. dADP + Thioredoxin disulfide + H2O <=> Thioredoxin + ADP (R02017, EC 1.17.4.1). Catalysed by ribonucleoside-diphosphate reductase subunit M1: JIQ42_03049 (94186737); ribonucleoside-diphosphate reductase subunit M2: JIQ42_04173 (94187836), JIQ42_05575 (94189202).
(2) dADP <=> dATP. ATP + dADP <=> ADP + dATP (R01137, EC 2.7.4.6). Catalysed by nucleoside-diphosphate kinase: JIQ42_01191 (94184938), JIQ42_02468 (94186187), JIQ42_02469 (94186188).
(3) New starting compound: GDP <=> dGDP. dGDP + Thioredoxin disulfide + H2O <=> GDP + Thioredoxin (R02019, EC 1.17.4.1). Catalysed by ribonucleoside-diphosphate reductase subunit M1: JIQ42_03049; ribonucleoside-diphosphate reductase subunit M2: JIQ42_04173, JIQ42_05575.
(4) dGDP <=> dGTP. ATP + dGDP <=> ADP + dGTP (R01857, EC 2.7.4.6). Catalysed by nucleoside-diphosphate kinase: JIQ42_01191, JIQ42_02468, JIQ42_02469.
(5) New starting compound: CDP <=> dCDP. dCDP + Thioredoxin disulfide + H2O <=> Thioredoxin + CDP (R02024, EC 1.17.4.1). Catalysed by ribonucleoside-diphosphate reductase subunit M1: JIQ42_03049; ribonucleoside-diphosphate reductase subunit M2: JIQ42_04173, JIQ42_05575.
(6) dCDP <=> dCTP. ATP + dCDP <=> ADP + dCTP (R02326, EC 2.7.4.6). Catalysed by nucleoside-diphosphate kinase: JIQ42_01191, JIQ42_02468, JIQ42_02469.
(7) New starting compound: UDP <=> dUDP. dUDP + Thioredoxin disulfide + H2O <=> Thioredoxin + UDP (R02018, EC 1.17.4.1). Catalysed by ribonucleoside-diphosphate reductase subunit M1: JIQ42_03049; ribonucleoside-diphosphate reductase subunit M2: JIQ42_04173, JIQ42_05575.
(8) dUDP <=> dUTP. ATP + dUDP <=> ADP + dUTP (R02331, EC 2.7.4.6). Catalysed by nucleoside-diphosphate kinase: JIQ42_01191, JIQ42_02468, JIQ42_02469.

## Citrate cycle, first carbon oxidation, oxaloacetate => 2-oxoglutarate (module M00010, complete in this genome)
(1) Oxaloacetate + Acetyl-CoA <=> Citrate. Citrate + CoA <=> Acetyl-CoA + H2O + Oxaloacetate (R00351, EC 2.3.3.1). Catalysed by citrate synthase: JIQ42_05868 (94189488), JIQ42_05869 (94189489).
(2) Citrate <=> Isocitrate. Citrate <=> cis-Aconitate + H2O (R01325, EC 4.2.1.3). Catalysed by aconitate hydratase: JIQ42_05849 (94189469). Then: Isocitrate <=> cis-Aconitate + H2O (R01900, EC 4.2.1.3). Catalysed by aconitate hydratase: JIQ42_05849. Alternatively: Citrate <=> Isocitrate (R01324, EC 4.2.1.3). Catalysed by aconitate hydratase: JIQ42_05849.
(3) Isocitrate <=> 2-Oxoglutarate. Isocitrate + NADP+ <=> Oxalosuccinate + NADPH + H+ (R01899, EC 1.1.1.42). Catalysed by isocitrate dehydrogenase: JIQ42_02062 (94185790), JIQ42_07866 (94191439). Then: Oxalosuccinate <=> 2-Oxoglutarate + CO2 (R00268, EC 1.1.1.42). Catalysed by isocitrate dehydrogenase: JIQ42_02062, JIQ42_07866. Alternatively: Isocitrate + NADP+ <=> 2-Oxoglutarate + CO2 + NADPH + H+ (R00267, EC 1.1.1.42). Catalysed by isocitrate dehydrogenase: JIQ42_02062, JIQ42_07866.

## Pyrimidine deoxyribonucleotide biosynthesis, UDP => dTTP (module M00938, complete in this genome)
(1) UDP <=> dUDP. Reaction R02018 (JIQ42_03049, JIQ42_04173, JIQ42_05575), as in step 7 of module M00053.
(2) dUDP <=> dUTP. Reaction R02331 (JIQ42_01191, JIQ42_02468, JIQ42_02469), as in step 8 of module M00053.
(3) dUTP <=> dUMP. dUTP + H2O <=> dUMP + Diphosphate (R02100, EC 3.6.1.23). Catalysed by dUTP diphosphatase: JIQ42_07749 (94191323).
(4) dUMP <=> dTMP. dUMP + 5,10-Methylenetetrahydrofolate <=> Dihydrofolate + dTMP (R02101, EC 2.1.1.45). Catalysed by dihydrofolate reductase / thymidylate synthase: JIQ42_07786 (94191359).
(5) dTMP <=> dTDP. ATP + dTMP <=> ADP + dTDP (R02094, EC 2.7.4.9). Catalysed by dTMP kinase: JIQ42_07839 (94191412).
(6) dTDP <=> dTTP. ATP + dTDP <=> ADP + dTTP (R02093, EC 2.7.4.6). Catalysed by nucleoside-diphosphate kinase: JIQ42_01191, JIQ42_02468, JIQ42_02469.

## Guanine ribonucleotide biosynthesis, IMP => GDP,GTP (module M00050, complete in this genome)
(1) IMP <=> Xanthosine 5'-phosphate. IMP + NAD+ + H2O <=> Xanthosine 5'-phosphate + NADH + H+ (R01130, EC 1.1.1.205). Catalysed by IMP dehydrogenase: JIQ42_07099 (94190694).
(2) Xanthosine 5'-phosphate <=> GMP. ATP + Xanthosine 5'-phosphate + Ammonia <=> AMP + Diphosphate + GMP (R01230, EC 6.3.5.2). Catalysed by GMP synthase (glutamine-hydrolysing): JIQ42_05445 (94189077). Alternatively: ATP + Xanthosine 5'-phosphate + L-Glutamine + H2O <=> AMP + Diphosphate + GMP + L-Glutamate (R01231, EC 6.3.5.2). Catalysed by GMP synthase (glutamine-hydrolysing): JIQ42_05445.
(3) GMP <=> GDP. ATP + GMP <=> ADP + GDP (R00332, EC 2.7.4.8). Catalysed by guanylate kinase: JIQ42_00239 (94184011), JIQ42_01902 (94185634).
(4) GDP <=> GTP. ATP + GDP <=> ADP + GTP (R00330, EC 2.7.4.6). Catalysed by nucleoside-diphosphate kinase: JIQ42_01191, JIQ42_02468, JIQ42_02469.

## Methionine degradation (module M00035, complete in this genome)
(1) L-Methionine <=> S-Adenosyl-L-methionine. Reaction R00177 (JIQ42_03649), as in step 1 of module M00034.
(2) S-Adenosyl-L-methionine <=> S-Adenosyl-L-homocysteine. S-Adenosyl-L-methionine + DNA cytosine <=> S-Adenosyl-L-homocysteine + 5-Methylcytosine in DNA (R04858, EC 2.1.1.37). Catalysed by DNA (cytosine-5)-methyltransferase 1: JIQ42_04528 (94188186).
(3) S-Adenosyl-L-homocysteine <=> L-Homocysteine. S-Adenosyl-L-homocysteine + H2O <=> Adenosine + L-Homocysteine (R00192, EC 3.13.2.1). Catalysed by adenosylhomocysteinase: JIQ42_00427 (94184193).
(4) L-Serine + L-Homocysteine <=> L-Cystathionine. L-Serine + L-Homocysteine <=> L-Cystathionine + H2O (R01290, EC 4.2.1.22). Catalysed by cystathionine beta-synthase: JIQ42_07280 (94190868).

## Adenine ribonucleotide biosynthesis, IMP => ADP,ATP (module M00049, complete in this genome)
(1) IMP <=> N6-(1,2-Dicarboxyethyl)-AMP. GTP + IMP + L-Aspartate <=> GDP + Orthophosphate + N6-(1,2-Dicarboxyethyl)-AMP (R01135, EC 6.3.4.4). Catalysed by adenylosuccinate synthase: JIQ42_07520 (94191105).
(2) N6-(1,2-Dicarboxyethyl)-AMP <=> AMP. N6-(1,2-Dicarboxyethyl)-AMP <=> Fumarate + AMP (R01083, EC 4.3.2.2). Catalysed by adenylosuccinate lyase: JIQ42_07171 (94190764).
(3) AMP <=> ADP. ATP + AMP <=> 2 ADP (R00127, EC 2.7.4.3). Catalysed by adenylate kinase: JIQ42_00139 (94183915), JIQ42_01359 (94185102), JIQ42_01360 (94185103), JIQ42_04654 (94188310), JIQ42_05355 (94188992), JIQ42_07227 (94190817); adenylate kinase: JIQ42_03472 (94187150).
(4) ADP <=> ATP. ATP + NDP <=> ADP + Nucleoside triphosphate (R00331, EC 2.7.4.6). Catalysed by nucleoside-diphosphate kinase: JIQ42_01191, JIQ42_02468, JIQ42_02469.

## C1-unit interconversion, eukaryotes (module M00141, complete in this genome)
(1) Tetrahydrofolate <=> 5,10-Methylenetetrahydrofolate. 5,10-Methylenetetrahydrofolate + Glycine + H2O <=> Tetrahydrofolate + L-Serine (R00945, EC 2.1.2.1). Catalysed by glycine hydroxymethyltransferase: JIQ42_03216 (94186903), JIQ42_04376 (94188035).
(2) 5,10-Methylenetetrahydrofolate <=> 5,10-Methenyltetrahydrofolate. 5,10-Methylenetetrahydrofolate + NADP+ <=> 5,10-Methenyltetrahydrofolate + NADPH (R01220, EC 1.5.1.5). Catalysed by methylenetetrahydrofolate dehydrogenase (NADP+) / methenyltetrahydrofolate cyclohydrolase / formyltetrahydrofolate synthetase: JIQ42_03541 (94187218).
(3) 5,10-Methenyltetrahydrofolate <=> 10-Formyltetrahydrofolate. 5,10-Methenyltetrahydrofolate + H2O <=> 10-Formyltetrahydrofolate + H+ (R01655, EC 3.5.4.9). Catalysed by methylenetetrahydrofolate dehydrogenase (NADP+) / methenyltetrahydrofolate cyclohydrolase / formyltetrahydrofolate synthetase: JIQ42_03541.
(4) 10-Formyltetrahydrofolate <=> Tetrahydrofolate. Tetrahydrofolate + Formate + ATP <=> ADP + Orthophosphate + 10-Formyltetrahydrofolate (R00943, EC 6.3.4.3). Catalysed by methylenetetrahydrofolate dehydrogenase (NADP+) / methenyltetrahydrofolate cyclohydrolase / formyltetrahydrofolate synthetase: JIQ42_03541.

## Glycine cleavage system (module M00621, complete in this genome)
(1) Glycine + Lipoylprotein <=> [Protein]-S8-aminomethyldihydrolipoyllysine + CO2 (R03425, EC 1.4.4.2). Catalysed by glycine cleavage system P protein (glycine dehydrogenase): JIQ42_04916 (94188564).
(2) [Protein]-S8-aminomethyldihydrolipoyllysine + Tetrahydrofolate <=> Dihydrolipoylprotein + 5,10-Methylenetetrahydrofolate + Ammonia (R04125, EC 2.1.2.10). Catalysed by glycine cleavage system T protein (aminomethyltransferase): JIQ42_00416 (94184182).
(3) Dihydrolipoylprotein <=> Lipoylprotein. Dihydrolipoylprotein + NAD+ <=> Lipoylprotein + NADH + H+ (R03815, EC 1.8.1.4). Catalysed by dihydrolipoyl dehydrogenase: JIQ42_02511 (94186230), JIQ42_02886 (94186580), JIQ42_02887 (94186581), JIQ42_03861 (94187530).
(4) From the substrate of step 2: Glycine + Tetrahydrofolate <=> Ammonia + 5,10-Methylenetetrahydrofolate. Glycine + Tetrahydrofolate + NAD+ <=> 5,10-Methylenetetrahydrofolate + Ammonia + CO2 + NADH + H+ (R01221, EC 1.4.1.27). Catalysed by glycine cleavage system P protein (glycine dehydrogenase): JIQ42_04916; dihydrolipoyl dehydrogenase: JIQ42_02511, JIQ42_02886, JIQ42_02887, JIQ42_03861; glycine cleavage system T protein (aminomethyltransferase): JIQ42_00416; glycine cleavage system H protein: JIQ42_01278 (94185024).

## Lipoic acid biosynthesis, plants and bacteria, octanoyl-ACP => dihydrolipoyl-E2/H (module M00881, complete in this genome)
(1) Octanoyl-[acp] <=> [Lipoyl-carrier protein E2]-N6-octanoyl-L-lysine. Octanoyl-[acp] + Lipoyl-carrier protein E2 <=> [Lipoyl-carrier protein E2]-N6-octanoyl-L-lysine + Acyl-carrier protein (R12427, EC 2.3.1.181). Catalysed by lipoyl(octanoyl) transferase: JIQ42_00333 (94184101).
(2) [Lipoyl-carrier protein E2]-N6-octanoyl-L-lysine <=> Enzyme N6-(dihydrolipoyl)lysine. [Lipoyl-carrier protein E2]-N6-octanoyl-L-lysine + [Fe-S] cluster scaffold protein carrying a [4Fe-4S]2+ cluster + 2 S-Adenosyl-L-methionine + 2 Reduced [2Fe-2S] ferredoxin + 8 H+ <=> Enzyme N6-(dihydrolipoyl)lysine + [Fe-S] cluster scaffold protein + 2 Hydrogen sulfide + 4 Fe2+ + 2 L-Methionine + 2 5'-Deoxyadenosine + 2 Oxidized [2Fe-2S] ferredoxin (R12423, EC 2.8.1.8). Catalysed by lipoyl synthase: JIQ42_06983 (94190580).
(3) From the substrate of step 1: Octanoyl-[acp] <=> [Glycine cleavage system H]-N6-octanoyl-L-lysine. Octanoyl-[acp] + Glycine cleavage system H <=> [Glycine cleavage system H]-N6-octanoyl-L-lysine + Acyl-carrier protein (R12428, EC 2.3.1.181). Catalysed by lipoyl(octanoyl) transferase: JIQ42_00333.
(4) [Glycine cleavage system H]-N6-octanoyl-L-lysine <=> Dihydrolipoylprotein. [Glycine cleavage system H]-N6-octanoyl-L-lysine + [Fe-S] cluster scaffold protein carrying a [4Fe-4S]2+ cluster + 2 S-Adenosyl-L-methionine + 2 Reduced [2Fe-2S] ferredoxin + 8 H+ <=> Dihydrolipoylprotein + [Fe-S] cluster scaffold protein + 2 Hydrogen sulfide + 4 Fe2+ + 2 L-Methionine + 2 5'-Deoxyadenosine + 2 Oxidized [2Fe-2S] ferredoxin (R12424, EC 2.8.1.8). Catalysed by lipoyl synthase: JIQ42_06983.

## UDP-GlcNAc biosynthesis, eukaryotes, Fru-6P => UDP-GlcNAc (module M00892, complete in this genome)
(1) D-Fructose 6-phosphate <=> D-Glucosamine 6-phosphate. L-Glutamine + D-Fructose 6-phosphate <=> L-Glutamate + D-Glucosamine 6-phosphate (R00768, EC 2.6.1.16). Catalysed by glutamine---fructose-6-phosphate transaminase (isomerizing): JIQ42_07795 (94191368).
(2) D-Glucosamine 6-phosphate <=> N-Acetyl-D-glucosamine 6-phosphate. Acetyl-CoA + D-Glucosamine 6-phosphate <=> CoA + N-Acetyl-D-glucosamine 6-phosphate (R02058, EC 2.3.1.4). Catalysed by glucosamine-phosphate N-acetyltransferase: JIQ42_03282 (94186967).
(3) N-Acetyl-D-glucosamine 6-phosphate <=> N-Acetyl-alpha-D-glucosamine 1-phosphate (R08193, EC 5.4.2.3). Catalysed by phosphoacetylglucosamine mutase: JIQ42_06618 (94190221).
(4) N-Acetyl-alpha-D-glucosamine 1-phosphate <=> UDP-N-acetyl-alpha-D-glucosamine. UTP + N-Acetyl-alpha-D-glucosamine 1-phosphate <=> Diphosphate + UDP-N-acetyl-alpha-D-glucosamine (R00416, EC 2.7.7.23). Catalysed by UDP-N-acetylglucosamine/UDP-N-acetylgalactosamine diphosphorylase: JIQ42_02059 (94185787).

## Proline biosynthesis, glutamate => proline (module M00015, complete in this genome)
(1) L-Glutamate <=> L-Glutamyl 5-phosphate. ATP + L-Glutamate <=> ADP + L-Glutamyl 5-phosphate (R00239, EC 2.7.2.11). Catalysed by glutamate 5-kinase: JIQ42_05206 (94188844), JIQ42_08494 (94192047).
(2) L-Glutamyl 5-phosphate <=> L-Glutamate 5-semialdehyde. L-Glutamate 5-semialdehyde + Orthophosphate + NADP+ <=> L-Glutamyl 5-phosphate + NADPH + H+ (R03313, EC 1.2.1.41). Catalysed by glutamate-5-semialdehyde dehydrogenase: JIQ42_02493 (94186212).
(3) L-Glutamate 5-semialdehyde <=> (S)-1-Pyrroline-5-carboxylate. L-Glutamate 5-semialdehyde <=> (S)-1-Pyrroline-5-carboxylate + H2O (R03314). Non-enzymatic.
(4) (S)-1-Pyrroline-5-carboxylate <=> L-Proline. L-Proline + NADP+ <=> (S)-1-Pyrroline-5-carboxylate + NADPH + H+ (R01251, EC 1.5.1.2). Catalysed by pyrroline-5-carboxylate reductase: JIQ42_07572 (94191154).

## Propanoyl-CoA metabolism, propanoyl-CoA => succinyl-CoA (module M00741, complete in this genome)
(1) Propanoyl-CoA <=> (S)-Methylmalonyl-CoA. ATP + Propanoyl-CoA + HCO3- <=> ADP + Orthophosphate + (S)-Methylmalonyl-CoA (R01859, EC 6.4.1.3). Catalysed by propionyl-CoA carboxylase alpha subunit: JIQ42_08410 (94191965); propionyl-CoA carboxylase beta subunit: JIQ42_03002 (94186691).
(2) (S)-Methylmalonyl-CoA <=> (R)-Methylmalonyl-CoA. (R)-Methylmalonyl-CoA <=> (S)-Methylmalonyl-CoA (R02765, EC 5.1.99.1). Catalysed by methylmalonyl-CoA/ethylmalonyl-CoA epimerase: JIQ42_04915 (94188563).
(3) (R)-Methylmalonyl-CoA <=> Succinyl-CoA (R00833, EC 5.4.99.2). Catalysed by methylmalonyl-CoA mutase: JIQ42_03992 (94187660).

## UDP-Glc biosynthesis, Glc => UDP-Glc (module M00549, complete in this genome)
(1) alpha-D-Glucose <=> alpha-D-Glucose 6-phosphate. Reaction R01786 (JIQ42_05233, JIQ42_05234, JIQ42_00245, JIQ42_00246), as in step 1 of module M00001.
(2) alpha-D-Glucose 6-phosphate <=> D-Glucose 1-phosphate. D-Glucose 1-phosphate <=> alpha-D-Glucose 6-phosphate (R00959, EC 5.4.2.2). Catalysed by phosphoglucomutase: JIQ42_01713 (94185450), JIQ42_05278 (94188916).
(3) D-Glucose 1-phosphate <=> UDP-glucose. UTP + D-Glucose 1-phosphate <=> Diphosphate + UDP-glucose (R00289, EC 2.7.7.64, 2.7.7.9). Catalysed by UTP--glucose-1-phosphate uridylyltransferase: JIQ42_05898 (94189517); UDP-sugar pyrophosphorylase: JIQ42_07376 (94190962).

## Phosphatidylcholine (PC) biosynthesis, PE => PC (module M00091, complete in this genome)
(1) Phosphatidylethanolamine <=> Phosphatidyl-N-methylethanolamine. S-Adenosyl-L-methionine + Phosphatidylethanolamine <=> S-Adenosyl-L-homocysteine + Phosphatidyl-N-methylethanolamine (R02056, EC 2.1.1.17). Catalysed by phosphatidylethanolamine/phosphatidyl-N-methylethanolamine N-methyltransferase: JIQ42_02847 (94186546); phosphatidylethanolamine N-methyltransferase: JIQ42_02943 (94186633).
(2) Phosphatidyl-N-methylethanolamine <=> Phosphatidyl-N-dimethylethanolamine. S-Adenosyl-L-methionine + Phosphatidyl-N-methylethanolamine <=> S-Adenosyl-L-homocysteine + Phosphatidyl-N-dimethylethanolamine (R03424, EC 2.1.1.71). Catalysed by phosphatidylethanolamine/phosphatidyl-N-methylethanolamine N-methyltransferase: JIQ42_02847.
(3) Phosphatidyl-N-dimethylethanolamine <=> Phosphatidylcholine. S-Adenosyl-L-methionine + Phosphatidyl-N-dimethylethanolamine <=> S-Adenosyl-L-homocysteine + Phosphatidylcholine (R01320, EC 2.1.1.71). Catalysed by phosphatidylethanolamine/phosphatidyl-N-methylethanolamine N-methyltransferase: JIQ42_02847.

## GDP-Man biosynthesis, Man => GDP-Man (module M01015, complete in this genome)
(1) D-Mannose <=> D-Mannose 6-phosphate. ATP + D-Mannose <=> ADP + D-Mannose 6-phosphate (R01326, EC 2.7.1.1). Catalysed by hexokinase: JIQ42_05233, JIQ42_05234.
(2) D-Mannose 6-phosphate <=> D-Mannose 1-phosphate (R01818, EC 5.4.2.8). Catalysed by phosphomannomutase: JIQ42_00205 (94183980).
(3) D-Mannose 1-phosphate <=> GDP-mannose. GTP + D-Mannose 1-phosphate <=> Diphosphate + GDP-mannose (R00885, EC 2.7.7.13). Catalysed by mannose-1-phosphate guanylyltransferase: JIQ42_06160 (94189779).

## Cysteine biosynthesis, serine => cysteine (module M00021, complete in this genome)
(1) L-Serine <=> O-Acetyl-L-serine. L-Serine + Acetyl-CoA <=> O-Acetyl-L-serine + CoA (R00586, EC 2.3.1.30). Catalysed by serine O-acetyltransferase: JIQ42_01618 (94185357).
(2) O-Acetyl-L-serine + Hydrogen sulfide <=> L-Cysteine. O-Acetyl-L-serine + Hydrogen sulfide <=> L-Cysteine + Acetate (R00897, EC 2.5.1.47). Catalysed by cysteine synthase: JIQ42_00391 (94184157).

## Polyamine biosynthesis, arginine => ornithine => putrescine (module M00134, complete in this genome)
(1) L-Arginine <=> L-Ornithine. L-Arginine + H2O <=> L-Ornithine + Urea (R00551, EC 3.5.3.1). Catalysed by arginase: JIQ42_00910 (94184667).
